AGORA2 Aerococcus viridans ATCC 11563: Nucleotide salvage pathway
Organism: Aerococcus viridans ATCC 11563
4 reactions and 3 genes.

- Adenine + 5-Phospho-alpha-D-ribose 1-diphosphate → AMP + Diphosphate in the cytosol. Adenine Phosphoribosyltransferase (EC 2.4.2.7, 2.4.2.8), encoded by g.2789.peg.624. Rhea 16612; KEGG R00190; MetaNetX MNXR95482.
- Guanine + 5-Phospho-alpha-D-ribose 1-diphosphate → GMP + Diphosphate in the cytosol. Guanine Phosphoribosyltransferase (EC 2.4.2.22, 2.4.2.7, 2.4.2.8), encoded by g.2789.peg.1046. Rhea 25427; KEGG R01229; MetaNetX MNXR100409.
- Hypoxanthine + 5-Phospho-alpha-D-ribose 1-diphosphate → IMP + Diphosphate in the cytosol. Hypoxanthine Phosphoribosyltransferase (Hypoxanthine) (EC 2.4.2.8), encoded by g.2789.peg.1046. Rhea 17976; KEGG R01132; MetaNetX MNXR100752.
- 5-Phospho-alpha-D-ribose 1-diphosphate + uracil → Diphosphate + UMP in the cytosol. uracil phosphoribosyltransferase (EC 2.4.2.9), encoded by g.2789.peg.719 and g.2789.peg.719. KEGG R00966; MetaNetX MNXR105142.